Biosynthesis of cofactors - Streptomyces noursei ZPM (part 2 of 2)
KEGG pathway sall01240
Organism: Streptomyces noursei ZPM (Prokaryotes > Bacteria > Actinomycetota > Streptomyces)
Derived from the reference map by orthology, which does not show that the pathway is active here.

Cobalamin biosynthesis, cobyrinate a,c-diamide => cobalamin (module M00122, partly present):
  Alternative to steps 3-4: Adenosyl cobyrinate hexaamide => Adenosyl cobinamide phosphate. Adenosyl cobyrinate hexaamide + D-1-Aminopropan-2-ol O-phosphate + ATP <=> Adenosyl cobinamide phosphate + ADP + Orthophosphate (R06529, EC 6.3.1.10). Catalysed by adenosylcobinamide-phosphate synthase: SAZ_13120.
5) Adenosyl cobinamide phosphate => Adenosine-GDP-cobinamide. Adenosyl cobinamide phosphate + GTP <=> Adenosine-GDP-cobinamide + Diphosphate (R05222, EC 2.7.7.62). Catalysed by adenosylcobinamide kinase / adenosylcobinamide-phosphate guanylyltransferase: SAZ_14615.
6) New starting compound: Dimethylbenzimidazole => N1-(5-Phospho-alpha-D-ribosyl)-5,6-dimethylbenzimidazole. Nicotinate D-ribonucleotide + Dimethylbenzimidazole <=> Nicotinate + N1-(5-Phospho-alpha-D-ribosyl)-5,6-dimethylbenzimidazole + H+ (R04148, EC 2.4.2.21). Catalysed by nicotinate-nucleotide--dimethylbenzimidazole phosphoribosyltransferase: SAZ_10650.
7) N1-(5-Phospho-alpha-D-ribosyl)-5,6-dimethylbenzimidazole => alpha-Ribazole. Reaction R04594. No gene is listed for this step.
8) Adenosine-GDP-cobinamide + alpha-Ribazole => Cobamide coenzyme. Reaction R05223. No gene is listed for this step.

De novo pyrimidine biosynthesis, glutamine (+ PRPP) => UMP (module M00051, partly present):
1) L-Glutamine => Carbamoyl phosphate. 2 ATP + L-Glutamine + HCO3- + H2O <=> 2 ADP + Orthophosphate + L-Glutamate + Carbamoyl phosphate (R00575, EC 6.3.5.5). Catalysed by carbamoyl-phosphate synthase large subunit: SAZ_10280; carbamoyl-phosphate synthase small subunit: SAZ_10285.
2) Carbamoyl phosphate => N-Carbamoyl-L-aspartate. Carbamoyl phosphate + L-Aspartate <=> Orthophosphate + N-Carbamoyl-L-aspartate (R01397, EC 2.1.3.2). Catalysed by aspartate carbamoyltransferase catalytic subunit: SAZ_10300.
3) N-Carbamoyl-L-aspartate => (S)-Dihydroorotate. (S)-Dihydroorotate + H2O <=> N-Carbamoyl-L-aspartate (R01993, EC 3.5.2.3). Catalysed by dihydroorotase: pyrC (SAZ_10295).
4) (S)-Dihydroorotate => Orotate. (S)-Dihydroorotate + Quinone <=> Orotate + Hydroquinone (R01868, EC 1.3.5.2). Catalysed by dihydroorotate dehydrogenase: SAZ_10275.
5) Orotate + 5-Phospho-alpha-D-ribose 1-diphosphate => Orotidine 5'-phosphate. Orotidine 5'-phosphate + Diphosphate <=> Orotate + 5-Phospho-alpha-D-ribose 1-diphosphate (R01870, EC 2.4.2.10). Catalysed by orotate phosphoribosyltransferase: SAZ_21400.
6) Orotidine 5'-phosphate => UMP. Orotidine 5'-phosphate <=> UMP + CO2 (R00965, EC 4.1.1.23). Catalysed by orotidine-5'-phosphate decarboxylase: SAZ_10270.

Pimeloyl-ACP biosynthesis, BioC-BioH pathway, malonyl-ACP => pimeloyl-ACP (module M00572, partly present):
1) Malonyl-[acyl-carrier protein] => Malonyl-[acp] methyl ester. Reaction R09543. No gene is listed for this step.
2) Malonyl-[acp] methyl ester => 3-Ketoglutaryl-[acp] methyl ester. Malonyl-[acp] methyl ester + Malonyl-[acyl-carrier protein] <=> 3-Ketoglutaryl-[acp] methyl ester + CO2 + Acyl-carrier protein (R10115, EC 2.3.1.179). Catalysed by 3-oxoacyl-[acyl-carrier-protein] synthase II: SAZ_06670, SAZ_15785, SAZ_24795, SAZ_24805, SAZ_39095.
3) 3-Ketoglutaryl-[acp] methyl ester => 3-Hydroxyglutaryl-[acp] methyl ester. 3-Ketoglutaryl-[acp] methyl ester + NADPH + H+ <=> 3-Hydroxyglutaryl-[acp] methyl ester + NADP+ (R10116, EC 1.1.1.100). Catalysed by 3-oxoacyl-[acyl-carrier protein] reductase: SAZ_02625, SAZ_03090, SAZ_05770, SAZ_08320, SAZ_08340, SAZ_11245, SAZ_12930, SAZ_13040, SAZ_13165, SAZ_16110, SAZ_24820, SAZ_28550, SAZ_37910, SAZ_38345, SAZ_41895.
4) 3-Hydroxyglutaryl-[acp] methyl ester => Enoylglutaryl-[acp] methyl ester. 3-Hydroxyglutaryl-[acp] methyl ester <=> Enoylglutaryl-[acp] methyl ester + H2O (R10117, EC 4.2.1.59). Catalysed by 3-hydroxyacyl-[acyl-carrier-protein] dehydratase: SAZ_39090.
5) Enoylglutaryl-[acp] methyl ester => Glutaryl-[acp] methyl ester. Reaction R10118. No gene is listed for this step.
6) Glutaryl-[acp] methyl ester => 3-Ketopimeloyl-[acp] methyl ester. Glutaryl-[acp] methyl ester + Malonyl-[acyl-carrier protein] <=> 3-Ketopimeloyl-[acp] methyl ester + CO2 + Acyl-carrier protein (R10119, EC 2.3.1.179). Catalysed by 3-oxoacyl-[acyl-carrier-protein] synthase II: SAZ_06670, SAZ_15785, SAZ_24795, SAZ_24805, SAZ_39095.
7) 3-Ketopimeloyl-[acp] methyl ester => 3-Hydroxypimeloyl-[acp] methyl ester. 3-Ketopimeloyl-[acp] methyl ester + NADPH + H+ <=> 3-Hydroxypimeloyl-[acp] methyl ester + NADP+ (R10120, EC 1.1.1.100). Catalysed by 3-oxoacyl-[acyl-carrier protein] reductase: SAZ_02625, SAZ_03090, SAZ_05770, SAZ_08320, SAZ_08340, SAZ_11245, SAZ_12930, SAZ_13040, SAZ_13165, SAZ_16110, SAZ_24820, SAZ_28550, SAZ_37910, SAZ_38345, SAZ_41895.
8) 3-Hydroxypimeloyl-[acp] methyl ester => Enoylpimeloyl-[acp] methyl ester. 3-Hydroxypimeloyl-[acp] methyl ester <=> Enoylpimeloyl-[acp] methyl ester + H2O (R10121, EC 4.2.1.59). Catalysed by 3-hydroxyacyl-[acyl-carrier-protein] dehydratase: SAZ_39090.
9) Enoylpimeloyl-[acp] methyl ester => Pimeloyl-[acyl-carrier protein] methyl ester. Reaction R10122. No gene is listed for this step.
10) Pimeloyl-[acyl-carrier protein] methyl ester => Pimeloyl-[acyl-carrier protein]. Reaction R09725. No gene is listed for this step.

NAD biosynthesis, tryptophan => quinolinate => NAD (module M00912, partly present):
1) L-Tryptophan => L-Formylkynurenine. L-Tryptophan + Oxygen <=> L-Formylkynurenine (R00678, EC 1.13.11.11). Catalysed by tryptophan 2,3-dioxygenase: SAZ_21375.
2) L-Formylkynurenine => L-Kynurenine. Reaction R01959. No gene is listed for this step.
3) L-Kynurenine => 3-Hydroxy-L-kynurenine. Reaction R01960. No gene is listed for this step.
4) 3-Hydroxy-L-kynurenine => 3-Hydroxyanthranilate. 3-Hydroxy-L-kynurenine + H2O <=> 3-Hydroxyanthranilate + L-Alanine (R02668, EC 3.7.1.3). Catalysed by kynureninase: SAZ_21370.
5) 3-Hydroxyanthranilate => 2-Amino-3-carboxymuconate semialdehyde. Reaction R02665. No gene is listed for this step.
6) 2-Amino-3-carboxymuconate semialdehyde => Quinolinate. Quinolinate + H2O <=> 2-Amino-3-carboxymuconate semialdehyde (R04293). Non-enzymatic.
7) Quinolinate => Nicotinate D-ribonucleotide. Reaction R03348 (SAZ_24535), as in step 3 of module M00115.
8) Nicotinate D-ribonucleotide => Deamino-NAD+. Reaction R03005 (SAZ_16590), as in step 4 of module M00115.
9) Deamino-NAD+ => NAD+. Reaction R00189 (SAZ_29500), as in step 5 of module M00115. Alternatively: Reaction R00257 (SAZ_15010), as in step 5 of module M00115.

Thiamine biosynthesis, prokaryotes, AIR (+ DXP/glycine) => TMP/TPP (module M00895, partly present):
1) Sulfur-carrier protein => Adenylyl-[sulfur-carrier protein]. Reaction R07459. No gene is listed for this step.
2) Adenylyl-[sulfur-carrier protein] => Thiocarboxy-[sulfur-carrier protein]. Reaction R07461. No gene is listed for this step.
3) New starting compound: Glycine => Iminoglycine. Glycine + Oxygen <=> Iminoglycine + Hydrogen peroxide (R07463, EC 1.4.3.19). Catalysed by glycine oxidase: SAZ_14280.
4) 1-Deoxy-D-xylulose 5-phosphate + Iminoglycine + Thiocarboxy-[sulfur-carrier protein] => 2-[(2R,5Z)-2-Carboxy-4-methylthiazol-5(2H)-ylidene]ethyl phosphate. 1-Deoxy-D-xylulose 5-phosphate + Iminoglycine + Thiocarboxy-[sulfur-carrier protein] <=> 2-[(2R,5Z)-2-Carboxy-4-methylthiazol-5(2H)-ylidene]ethyl phosphate + Sulfur-carrier protein + 2 H2O (R10247, EC 2.8.1.10). Catalysed by thiazole synthase: thiG (SAZ_14290).
5) 2-[(2R,5Z)-2-Carboxy-4-methylthiazol-5(2H)-ylidene]ethyl phosphate => 2-(2-Carboxy-4-methylthiazol-5-yl)ethyl phosphate. Reaction R09977. No gene is listed for this step.
6) New starting compound: Aminoimidazole ribotide => 4-Amino-2-methyl-5-(phosphooxymethyl)pyrimidine. Aminoimidazole ribotide + S-Adenosyl-L-methionine <=> 4-Amino-2-methyl-5-(phosphooxymethyl)pyrimidine + 5'-Deoxyadenosine + L-Methionine + Formate + CO (R03472, EC 4.1.99.17). Catalysed by phosphomethylpyrimidine synthase: SAZ_22730.
7) 4-Amino-2-methyl-5-(phosphooxymethyl)pyrimidine => 4-Amino-5-hydroxymethyl-2-methylpyrimidine diphosphate. ATP + 4-Amino-2-methyl-5-(phosphooxymethyl)pyrimidine <=> ADP + 4-Amino-5-hydroxymethyl-2-methylpyrimidine diphosphate (R04509, EC 2.7.4.7). Catalysed by hydroxymethylpyrimidine/phosphomethylpyrimidine kinase: SAZ_30125.
8) 4-Amino-5-hydroxymethyl-2-methylpyrimidine diphosphate + 2-(2-Carboxy-4-methylthiazol-5-yl)ethyl phosphate => Thiamin monophosphate. 4-Amino-5-hydroxymethyl-2-methylpyrimidine diphosphate + 2-(2-Carboxy-4-methylthiazol-5-yl)ethyl phosphate <=> Thiamin monophosphate + Diphosphate + CO2 (R10712, EC 2.5.1.3). Catalysed by thiamine-phosphate pyrophosphorylase: SAZ_14265.
9) Thiamin monophosphate => Thiamin diphosphate. ATP + Thiamin monophosphate <=> ADP + Thiamin diphosphate (R00617, EC 2.7.4.16). Catalysed by thiamine-monophosphate kinase: SAZ_30120.

Molybdenum cofactor biosynthesis, GTP => molybdenum cofactor (module M00880, partly present):
1) GTP => (8S)-3',8-Cyclo-7,8-dihydroguanosine 5'-triphosphate. GTP + S-Adenosyl-L-methionine + Reduced acceptor <=> (8S)-3',8-Cyclo-7,8-dihydroguanosine 5'-triphosphate + 5'-Deoxyadenosine + L-Methionine + Acceptor (R09394, EC 4.1.99.22). Catalysed by GTP 3',8-cyclase: SAZ_12960, SAZ_18550.
2) (8S)-3',8-Cyclo-7,8-dihydroguanosine 5'-triphosphate => Precursor Z. (8S)-3',8-Cyclo-7,8-dihydroguanosine 5'-triphosphate + H2O <=> Precursor Z + Diphosphate (R11372, EC 4.6.1.17). Catalysed by cyclic pyranopterin monophosphate synthase: SAZ_19310.
3) Precursor Z => Molybdopterin. Precursor Z + 2 Thiocarboxy-[sulfur-carrier protein] <=> Molybdopterin + 2 Sulfur-carrier protein (R09395, EC 2.8.1.12). Catalysed by molybdopterin synthase catalytic subunit: SAZ_28345.
4) Molybdopterin => Adenylated molybdopterin. Reaction R09726. No gene is listed for this step.
5) Adenylated molybdopterin => Molybdoenzyme molybdenum cofactor. Adenylated molybdopterin + Molybdate <=> Molybdoenzyme molybdenum cofactor + AMP + H2O (R09735, EC 2.10.1.1). Catalysed by molybdopterin molybdotransferase: SAZ_19315, SAZ_22135.

C1-unit interconversion, prokaryotes (module M00140, partly present):
1) Tetrahydrofolate => 5,10-Methylenetetrahydrofolate. 5,10-Methylenetetrahydrofolate + Glycine + H2O <=> Tetrahydrofolate + L-Serine (R00945, EC 2.1.2.1). Catalysed by glycine hydroxymethyltransferase: SAZ_26850, SAZ_28985, SAZ_29575.
2) 5,10-Methylenetetrahydrofolate <=> 5,10-Methenyltetrahydrofolate. 5,10-Methylenetetrahydrofolate + NADP+ <=> 5,10-Methenyltetrahydrofolate + NADPH (R01220, EC 1.5.1.5). Catalysed by methylenetetrahydrofolate dehydrogenase (NADP+) / methenyltetrahydrofolate cyclohydrolase: SAZ_07745, SAZ_26705.
3) 5,10-Methenyltetrahydrofolate <=> 10-Formyltetrahydrofolate. 5,10-Methenyltetrahydrofolate + H2O <=> 10-Formyltetrahydrofolate + H+ (R01655, EC 3.5.4.9). Catalysed by methylenetetrahydrofolate dehydrogenase (NADP+) / methenyltetrahydrofolate cyclohydrolase: SAZ_07745, SAZ_26705.
4) 10-Formyltetrahydrofolate => Tetrahydrofolate. Reaction R00943. No gene is listed for this step.

Further reactions:
  Demethylmenaquinol => Menaquinol. Demethylmenaquinol + S-Adenosyl-L-methionine <=> Menaquinol + S-Adenosyl-L-homocysteine (R09736, EC 2.1.1.163). Catalysed by demethylmenaquinone methyltransferase / 2-methoxy-6-polyprenyl-1,4-benzoquinol methylase: SAZ_20655.
  4-Hydroxybenzoate + all-trans-Polyprenyl diphosphate => 4-Hydroxy-3-polyprenylbenzoate. all-trans-Polyprenyl diphosphate + 4-Hydroxybenzoate <=> 4-Hydroxy-3-polyprenylbenzoate + Diphosphate (R05000, EC 2.5.1.39). Catalysed by 4-hydroxybenzoate polyprenyltransferase: ubiA (SAZ_20765).
  4-Hydroxy-3-polyprenylbenzoate => 2-Polyprenylphenol. 2-Polyprenylphenol + CO2 <=> 4-Hydroxy-3-polyprenylbenzoate (R04985, EC 4.1.1.98). Catalysed by 4-hydroxy-3-polyprenylbenzoate decarboxylase: SAZ_20770; flavin prenyltransferase: SAZ_03645, SAZ_20745.
  2-Methoxy-6-all-trans-polyprenyl-1,4-benzoquinol => 5-Methoxy-2-methyl-3-(all-trans-polyprenyl)benzene-1,4-diol. S-Adenosyl-L-methionine + 2-Methoxy-6-all-trans-polyprenyl-1,4-benzoquinol <=> S-Adenosyl-L-homocysteine + 5-Methoxy-2-methyl-3-(all-trans-polyprenyl)benzene-1,4-diol (R09737, EC 2.1.1.201). Catalysed by demethylmenaquinone methyltransferase / 2-methoxy-6-polyprenyl-1,4-benzoquinol methylase: SAZ_20655.
  D-Fructose 6-phosphate => D-Mannose 6-phosphate. D-Mannose 6-phosphate <=> D-Fructose 6-phosphate (R00772, EC 5.3.1.8). Catalysed by mannose-6-phosphate isomerase: SAZ_18400.
  D-Mannose 1-phosphate => GDP-mannose. GTP + D-Mannose 1-phosphate <=> Diphosphate + GDP-mannose (R00885, EC 2.7.7.13). Catalysed by mannose-1-phosphate guanylyltransferase: SAZ_18465.
  7,8-Dihydroneopterin => 6-(Hydroxymethyl)-7,8-dihydropterin. 7,8-Dihydroneopterin <=> Glycolaldehyde + 6-(Hydroxymethyl)-7,8-dihydropterin (R03504, EC 4.1.2.25). Catalysed by 7,8-dihydroneopterin aldolase/epimerase/oxygenase: SAZ_24440.
  6-(Hydroxymethyl)-7,8-dihydropterin => Dihydropteroate. 6-(Hydroxymethyl)-7,8-dihydropterin + 4-Aminobenzoate <=> Dihydropteroate + H2O (R03066, EC 2.5.1.15). Catalysed by dihydropteroate synthase: SAZ_24430, SAZ_28030.
  6-Hydroxymethyl-7,8-dihydropterin diphosphate => Dihydropteroate. 6-Hydroxymethyl-7,8-dihydropterin diphosphate + 4-Aminobenzoate <=> Diphosphate + Dihydropteroate (R03067, EC 2.5.1.15). Catalysed by dihydropteroate synthase: SAZ_24430, SAZ_28030.
  Dihydropteroate => Dihydrofolate. ATP + Dihydropteroate + L-Glutamate <=> ADP + Orthophosphate + Dihydrofolate (R02237, EC 6.3.2.12, 6.3.2.17). Catalysed by dihydrofolate synthase / folylpolyglutamate synthase: SAZ_01195, SAZ_16720.
  D-Glucose 1-phosphate => UDP-glucose. UTP + D-Glucose 1-phosphate <=> Diphosphate + UDP-glucose (R00289, EC 2.7.7.9). Catalysed by UTP--glucose-1-phosphate uridylyltransferase: SAZ_19320.
  UDP-glucose => UDP-glucuronate. UDP-glucose + H2O + 2 NAD+ <=> UDP-glucuronate + 2 NADH + 2 H+ (R00286, EC 1.1.1.22). Catalysed by UDPglucose 6-dehydrogenase: SAZ_02640, SAZ_18595.
  2-Oxo-3-hydroxy-4-phosphobutanoate <=> O-Phospho-4-hydroxy-L-threonine. O-Phospho-4-hydroxy-L-threonine + 2-Oxoglutarate <=> 2-Oxo-3-hydroxy-4-phosphobutanoate + L-Glutamate (R05085, EC 2.6.1.52). Catalysed by phosphoserine aminotransferase: SAZ_25895.
  Pyridoxine phosphate => Pyridoxal phosphate. Pyridoxine phosphate + Oxygen <=> Hydrogen peroxide + Pyridoxal phosphate (R00278, EC 1.4.3.5). Catalysed by pyridoxamine 5'-phosphate oxidase: SAZ_09130, SAZ_19850, SAZ_25975.
  Thiamin monophosphate => Thiamine. Thiamin monophosphate + H2O <=> Thiamine + Orthophosphate (R02135, EC 3.1.3.1). Catalysed by alkaline phosphatase: SAZ_40295.
  (2S)-2-Phospholactate => (2S)-Lactyl-2-diphospho-5'-guanosine. (2S)-2-Phospholactate + GTP <=> (2S)-Lactyl-2-diphospho-5'-guanosine + Diphosphate (R09397, EC 2.7.7.68). Catalysed by 2-phospho-L-lactate/phosphoenolpyruvate guanylyltransferase: SAZ_30090.
  (2S)-Lactyl-2-diphospho-5'-guanosine + 7,8-Didemethyl-8-hydroxy-5-deazariboflavin => Coenzyme F420-0. 7,8-Didemethyl-8-hydroxy-5-deazariboflavin + (2S)-Lactyl-2-diphospho-5'-guanosine <=> Coenzyme F420-0 + GMP (R09398, EC 2.7.8.28). Catalysed by LPPG:FO 2-phospho-L-lactate transferase: SAZ_18450.
  D-Glyceraldehyde 3-phosphate => (5-Formylfuran-3-yl)methyl phosphate. (5-Formylfuran-3-yl)methyl phosphate + Orthophosphate + 2 H2O <=> 2 D-Glyceraldehyde 3-phosphate (R10935, EC 4.2.3.153). Catalysed by (5-formylfuran-3-yl)methyl phosphate synthase: SAZ_02200.
  (2R)-O-Phospho-3-sulfolactate => (2R)-3-Sulfolactate. (2R)-O-Phospho-3-sulfolactate + H2O <=> (2R)-3-Sulfolactate + Orthophosphate (R05789, EC 3.1.3.71). Catalysed by 2-phosphosulfolactate phosphatase: SAZ_39580.
  3-Aminopropanal => beta-Alanine. 3-Aminopropanal + NAD+ + H2O <=> beta-Alanine + NADH + H+ (R00904, EC 1.2.1.3). Catalysed by aldehyde dehydrogenase (NAD+): SAZ_11645, SAZ_15390, SAZ_24315, SAZ_27160.
  8-Amino-7-(carboxyamino)nonanoate => Dethiobiotin. 8-Amino-7-(carboxyamino)nonanoate + ATP <=> Dethiobiotin + ADP + Orthophosphate (R12934, EC 6.3.3.3). Catalysed by dethiobiotin synthetase: SAZ_37470, SAZ_37475.
  L-Glutamate => gamma-L-Glutamyl-L-cysteine. ATP + L-Glutamate + L-Cysteine <=> ADP + Orthophosphate + gamma-L-Glutamyl-L-cysteine (R00894, EC 6.3.2.2). Catalysed by glutamate---cysteine ligase: SAZ_35735.
  D-Ribose 5-phosphate + D-Glyceraldehyde 3-phosphate + L-Glutamine => Pyridoxal phosphate. D-Ribose 5-phosphate + D-Glyceraldehyde 3-phosphate + L-Glutamine <=> Pyridoxal phosphate + L-Glutamate + 3 H2O + Orthophosphate (R10089, EC 4.3.3.6). Catalysed by pyridoxal 5'-phosphate synthase pdxS subunit: SAZ_10480; pyridoxal 5'-phosphate synthase pdxT subunit: SAZ_10475.
  7,8-Dihydroneopterin 3'-triphosphate => 7,8-Dihydroneopterin. 7,8-Dihydroneopterin 3'-triphosphate + 3 H2O <=> 7,8-Dihydroneopterin + 3 Orthophosphate (R04620, EC 3.1.3.1). Catalysed by alkaline phosphatase: SAZ_40295; alkaline phosphatase D: SAZ_37315, SAZ_37320.
  Chorismate => 4-Amino-4-deoxychorismate. Chorismate + L-Glutamine <=> 4-Amino-4-deoxychorismate + L-Glutamate (R01716, EC 2.6.1.85). Catalysed by para-aminobenzoate synthetase component II: SAZ_22320; para-aminobenzoate synthetase component I: SAZ_10600.
  Phylloquinone => Phylloquinol. Phylloquinone + NADH + H+ <=> Phylloquinol + NAD+ (R03816, EC 1.6.5.2). Catalysed by NAD(P)H dehydrogenase (quinone): SAZ_23220, SAZ_39770; NAD(P)H dehydrogenase (quinone): SAZ_01230, SAZ_24335; NAD(P)H dehydrogenase (quinone): SAZ_01315, SAZ_41130.
  Heme => Heme O. Heme + H2O + trans,trans-Farnesyl diphosphate <=> Heme O + Diphosphate (R07411, EC 2.5.1.141). Catalysed by heme o synthase: SAZ_13385.
  Heme O => Heme A. Heme O + H2O + 2 Acceptor <=> Heme A + 2 Reduced acceptor (R07412, EC 1.17.99.9). Catalysed by heme a synthase: SAZ_13370.
  GTP => 7,8-Dihydroneopterin 3'-triphosphate. GTP + H2O <=> 7,8-Dihydroneopterin 3'-triphosphate + Formate (R00424, EC 3.5.4.16). Catalysed by GTP cyclohydrolase IA: SAZ_24400, SAZ_24415, SAZ_34580.
  7,8-Dihydroneopterin 3'-triphosphate => 6-Pyruvoyltetrahydropterin. 7,8-Dihydroneopterin 3'-triphosphate <=> 6-Pyruvoyltetrahydropterin + Triphosphate (R04286, EC 4.2.3.12). Catalysed by 6-pyruvoyltetrahydropterin/6-carboxytetrahydropterin synthase: SAZ_34570.
  4-Methyl-5-(2-phosphooxyethyl)thiazole + 4-Amino-5-hydroxymethyl-2-methylpyrimidine diphosphate => Thiamin monophosphate. 4-Amino-5-hydroxymethyl-2-methylpyrimidine diphosphate + 4-Methyl-5-(2-phosphooxyethyl)thiazole <=> Diphosphate + Thiamin monophosphate (R03223, EC 2.5.1.3). Catalysed by thiamine-phosphate pyrophosphorylase: SAZ_14265.
  Menaquinone => Menaquinol. Menaquinone + H+ + NADH <=> Menaquinol + NAD+ (R02964, EC 1.6.5.2). Catalysed by NAD(P)H dehydrogenase (quinone): SAZ_23220, SAZ_39770; NAD(P)H dehydrogenase (quinone): SAZ_01230, SAZ_24335; NAD(P)H dehydrogenase (quinone): SAZ_01315, SAZ_41130.
  NAD+ => NADP+. ATP + NAD+ <=> ADP + NADP+ (R00104, EC 2.7.1.23). Catalysed by NAD+ kinase: SAZ_05950, ppnK (SAZ_12050).
  Tetrahydrofolate <=> THF-L-glutamate. ATP + Tetrahydrofolate + L-Glutamate <=> ADP + Orthophosphate + THF-L-glutamate (R00942, EC 6.3.2.17). Catalysed by dihydrofolate synthase / folylpolyglutamate synthase: SAZ_01195, SAZ_16720.
  4-Amino-5-hydroxymethyl-2-methylpyrimidine => 4-Amino-2-methyl-5-(phosphooxymethyl)pyrimidine. ATP + 4-Amino-5-hydroxymethyl-2-methylpyrimidine <=> ADP + 4-Amino-2-methyl-5-(phosphooxymethyl)pyrimidine (R03471, EC 2.7.1.49). Catalysed by hydroxymethylpyrimidine/phosphomethylpyrimidine kinase: SAZ_30125.
  Enzyme N6-(dihydrolipoyl)lysine <=> Enzyme N6-(lipoyl)lysine. Enzyme N6-(dihydrolipoyl)lysine + NAD+ <=> Enzyme N6-(lipoyl)lysine + NADH + H+ (R07618, EC 1.8.1.4). Catalysed by dihydrolipoyl dehydrogenase: SAZ_04950, SAZ_14645.
  L-Methionine => S-Adenosyl-L-methionine. Orthophosphate + Diphosphate + S-Adenosyl-L-methionine <=> ATP + L-Methionine + H2O (R00177, EC 2.5.1.6). Catalysed by S-adenosylmethionine synthetase: SAZ_10230, SAZ_10245, SAZ_23760, SAZ_39290.
  Nicotinamide => Nicotinate. Nicotinamide + H2O <=> Nicotinate + Ammonia (R01268, EC 3.5.1.19). Catalysed by nicotinamidase/pyrazinamidase: SAZ_17850.
  Nicotinate => Nicotinate D-ribonucleotide. Nicotinate D-ribonucleotide + Diphosphate + ADP + Orthophosphate <=> Nicotinate + 5-Phospho-alpha-D-ribose 1-diphosphate + ATP + H2O + H+ (R01724, EC 6.3.4.21). Catalysed by nicotinate phosphoribosyltransferase: SAZ_17845, SAZ_37255.
  Cob(I)alamin => Cobamide coenzyme. ATP + Cob(I)alamin <=> Triphosphate + Cobamide coenzyme (R01492, EC 2.5.1.17). Catalysed by cob(I)alamin adenosyltransferase: SAZ_29160; cob(I)alamin adenosyltransferase: SAZ_13135.
  3-(4-Hydroxyphenyl)pyruvate => Homogentisate. 3-(4-Hydroxyphenyl)pyruvate + Oxygen <=> Homogentisate + CO2 (R02521, EC 1.13.11.27). Catalysed by 4-hydroxyphenylpyruvate dioxygenase: SAZ_17930.
  L-Cysteine => [Enzyme]-S-sulfanylcysteine. [Enzyme]-cysteine + L-Cysteine <=> [Enzyme]-S-sulfanylcysteine + L-Alanine (R07460, EC 2.8.1.7). Catalysed by cysteine desulfurase: SAZ_14520, SAZ_29645.
  Octanoic acid => [Lipoyl-carrier protein E2]-N6-octanoyl-L-lysine. ATP + Octanoic acid + Lipoyl-carrier protein E2 <=> [Lipoyl-carrier protein E2]-N6-octanoyl-L-lysine + AMP + Diphosphate (R12429, EC 6.3.1.20). Catalysed by lipoate---protein ligase: SAZ_33360.
  THF-polyglutamate <=> THF-polyglutamate. ATP + THF-polyglutamate(n) + L-Glutamate <=> ADP + Orthophosphate + THF-polyglutamate(n+1) (R04241, EC 6.3.2.17). Catalysed by dihydrofolate synthase / folylpolyglutamate synthase: SAZ_01195, SAZ_16720.

Modules complete in this genome:
  Adenine ribonucleotide biosynthesis, IMP => ADP,ATP (M00049)
  Pyrimidine ribonucleotide biosynthesis, UMP => UDP/UTP,CDP/CTP (M00052)
  NAD biosynthesis, aspartate => quinolinate => NAD (M00115)
  Pantothenate biosynthesis, valine/L-aspartate => pantothenate (M00119)
  Coenzyme A biosynthesis, pantothenate => CoA (M00120)
  Heme biosynthesis, plants and bacteria, glutamate => heme (M00121)
  Biotin biosynthesis, pimeloyl-ACP/CoA => biotin (M00123)
  Siroheme biosynthesis, glutamyl-tRNA => siroheme (M00846)
  Lipoic acid biosynthesis, plants and bacteria, octanoyl-ACP => dihydrolipoyl-E2/H (M00881)
  Heme biosynthesis, bacteria, glutamyl-tRNA => coproporphyrin III => heme (M00926)
  Pyridoxal phosphate biosynthesis, R5P + glyceraldehyde-3P + glutamine => pyridoxal-P (M00916)
  Menaquinone biosynthesis, futalosine pathway (M00930)
